One subsystem of Aliivibrio_sp_A16_bc60_testmultiplegenomes (TheMEMOLab/SalmonMicrobialGenomeAtlas_SMGA), a genome-scale metabolic model of an organism or community that the file does not name: 14 reactions and 14 genes.
The model file names no subsystems; reactions are grouped by the subsystem or pathway that their identifiers have in BiGG, VMH, KEGG or MetaCyc, so a group may be only a fragment of its pathway.

1. GTP 8 9 hydrolase, EC 3.5.4.16
   H2O + GTP => Formamidopyrimidine nucleoside triphosphate  (cytosol)
   Genes: Aliivibrio_sp._A16_bc60__testmultiplegenomes.RAST.CDS.2380

2. formamidopyrimidine nucleoside triphosphate amidohydrolase, EC 3.5.4.16
   H2O + Formamidopyrimidine nucleoside triphosphate <=> H+ + Formate + 2,5-Diaminopyrimidine nucleoside triphosphate  (cytosol)
   Genes: Aliivibrio_sp._A16_bc60__testmultiplegenomes.RAST.CDS.2380

3. 2 5 Diaminopyrimidine nucleoside triphosphate mutase, EC 3.5.4.16
   2,5-Diaminopyrimidine nucleoside triphosphate <=> 2,5-Diamino-6-(5-triphosphoryl-3,4-trihydroxy-2-oxopentyl)- amino-4-oxopyrimidine  (cytosol)
   Genes: Aliivibrio_sp._A16_bc60__testmultiplegenomes.RAST.CDS.2380

4. 2 Amino 4 hydroxy 6 erythro 1 2 3 trihydroxypropyl dihydropteridine triphosphate hydrolase, EC 3.5.4.16
   2,5-Diamino-6-(5-triphosphoryl-3,4-trihydroxy-2-oxopentyl)- amino-4-oxopyrimidine => H2O + 2-Amino-4-hydroxy-6-(erythro-1,2,3-trihydroxypropyl)dihydropteridine triphosphate  (cytosol)
   Genes: Aliivibrio_sp._A16_bc60__testmultiplegenomes.RAST.CDS.1435 or Aliivibrio_sp._A16_bc60__testmultiplegenomes.RAST.CDS.2380

5. 2 Amino 4 hydroxy 6 erythro 1 2 3 trihydroxypropyl dihydropteridine triphosphate phosphohydrolase alkaline optimum, EC 3.1.3.1
   3 H2O + 2-Amino-4-hydroxy-6-(erythro-1,2,3-trihydroxypropyl)dihydropteridine triphosphate => 3 H+ + 3 Phosphate + Dihydroneopterin  (cytosol)
   Genes: Aliivibrio_sp._A16_bc60__testmultiplegenomes.RAST.CDS.1718 or Aliivibrio_sp._A16_bc60__testmultiplegenomes.RAST.CDS.2111

6. 2 amino 4 hydroxy 6 D erythro 1 2 3 trihydroxypropyl 7 8 dihydropteridine glycolaldehyde lyase, EC 4.1.2.25
   Dihydroneopterin <=> 6-hydroxymethyl dihydropterin + Glycolaldehyde  (cytosol)
   Genes: Aliivibrio_sp._A16_bc60__testmultiplegenomes.RAST.CDS.284

7. 2 amino 4 hydroxy 6 hydroxymethyl 7 8 dihydropteridine 4 aminobenzoate 2 amino 4 hydroxydihydropteridine 6 methenyltransferase, EC 2.5.1.15
   4-Aminobenzoate + 6-hydroxymethyl dihydropterin <=> H2O + Dihydropteroate  (cytosol)
   Genes: Aliivibrio_sp._A16_bc60__testmultiplegenomes.RAST.CDS.1087 or (Aliivibrio_sp._A16_bc60__testmultiplegenomes.RAST.CDS.1025 or Aliivibrio_sp._A16_bc60__testmultiplegenomes.RAST.CDS.283)

8. 7 8 dihydropteroate L glutamate ligase ADP forming, EC 6.3.2.12, 6.3.2.17
   ATP + L-Glutamate + Dihydropteroate => H+ + ADP + Phosphate + 7,8-Dihydrofolate  (cytosol)
   Genes: Aliivibrio_sp._A16_bc60__testmultiplegenomes.RAST.CDS.2471 and Aliivibrio_sp._A16_bc60__testmultiplegenomes.RAST.CDS.2471

9. ATP 2 amino 4 hydroxy 6 hydroxymethyl 7 8 dihydropteridine 6 pyrophosphotransferase, EC 2.7.6.3
   ATP + 6-hydroxymethyl dihydropterin => H+ + AMP + 6-hydroxymethyl-dihydropterin pyrophosphate  (cytosol)
   Genes: Aliivibrio_sp._A16_bc60__testmultiplegenomes.RAST.CDS.1025 or Aliivibrio_sp._A16_bc60__testmultiplegenomes.RAST.CDS.283

10. 2 amino 4 hydroxy 6 hydroxymethyl 7 8 dihydropteridine diphosphate 4 aminobenzoate 2 amino 4 hydroxydihydropteridine 6 methenyltransferase, EC 2.5.1.15
   4-Aminobenzoate + 6-hydroxymethyl-dihydropterin pyrophosphate => H+ + Diphosphate + Dihydropteroate  (cytosol)
   Genes: Aliivibrio_sp._A16_bc60__testmultiplegenomes.RAST.CDS.1087 or (Aliivibrio_sp._A16_bc60__testmultiplegenomes.RAST.CDS.283 or Aliivibrio_sp._A16_bc60__testmultiplegenomes.RAST.CDS.1025)

11. chorismate L glutamine aminotransferase, EC 2.6.1.85
   L-Glutamine + Chorismate <=> L-Glutamate + 4-amino-4-deoxychorismate  (cytosol)
   Genes: Aliivibrio_sp._A16_bc60__testmultiplegenomes.RAST.CDS.324 or Aliivibrio_sp._A16_bc60__testmultiplegenomes.RAST.CDS.1808

12. 4 amino 4 deoxychorismate pyruvate lyase, EC 4.1.3.38
   4-amino-4-deoxychorismate => H+ + Pyruvate + 4-Aminobenzoate  (cytosol)
   Genes: Aliivibrio_sp._A16_bc60__testmultiplegenomes.RAST.CDS.2512

13. 5 6 7 8 tetrahydrobiopterin NAD plus oxidoreductase, EC 1.5.1.34, 1.6.99.7
   H+ + Nicotinamide adenine dinucleotide - reduced + 6,7-Dihydrobiopterin <=> Nicotinamide adenine dinucleotide + Tetrahydrobiopterin  (cytosol)
   Genes: Aliivibrio_sp._A16_bc60__testmultiplegenomes.RAST.CDS.3212 or Aliivibrio_sp._A16_bc60__testmultiplegenomes.RAST.CDS.4011

14. 5 6 7 8 tetrahydrobiopterin NADP plus oxidoreductase, EC 1.5.1.34
   H+ + Nicotinamide adenine dinucleotide phosphate - reduced + 6,7-Dihydrobiopterin <=> Nicotinamide adenine dinucleotide phosphate + Tetrahydrobiopterin  (cytosol)
   Genes: Aliivibrio_sp._A16_bc60__testmultiplegenomes.RAST.CDS.4011 or Aliivibrio_sp._A16_bc60__testmultiplegenomes.RAST.CDS.3212

Genes: Aliivibrio_sp._A16_bc60__testmultiplegenomes.RAST.CDS.2380, Aliivibrio_sp._A16_bc60__testmultiplegenomes.RAST.CDS.324, Aliivibrio_sp._A16_bc60__testmultiplegenomes.RAST.CDS.1808, Aliivibrio_sp._A16_bc60__testmultiplegenomes.RAST.CDS.3212, Aliivibrio_sp._A16_bc60__testmultiplegenomes.RAST.CDS.4011, Aliivibrio_sp._A16_bc60__testmultiplegenomes.RAST.CDS.2471, Aliivibrio_sp._A16_bc60__testmultiplegenomes.RAST.CDS.1087, Aliivibrio_sp._A16_bc60__testmultiplegenomes.RAST.CDS.1025, Aliivibrio_sp._A16_bc60__testmultiplegenomes.RAST.CDS.283, Aliivibrio_sp._A16_bc60__testmultiplegenomes.RAST.CDS.284, Aliivibrio_sp._A16_bc60__testmultiplegenomes.RAST.CDS.1718, Aliivibrio_sp._A16_bc60__testmultiplegenomes.RAST.CDS.2111, Aliivibrio_sp._A16_bc60__testmultiplegenomes.RAST.CDS.1435, Aliivibrio_sp._A16_bc60__testmultiplegenomes.RAST.CDS.2512

Subsystem: Folate biosynthesis